Transport in Methanosarcina barkeri 3
Subsystem of KBase model GCF_000970305.1, a genome-scale metabolic model of Methanosarcina barkeri 3. It holds 42 reactions and 49 genes.
The model file names no subsystems; reactions are grouped by the subsystem or pathway that their identifiers have in BiGG, VMH, KEGG or MetaCyc, so a group may be only a fragment of its pathway.

reaction | equation | compartment | EC | gene rule | PMID
Lead (Pb+2) ABC transporter | H2O [cytosol] + ATP [cytosol] + Pb [cytosol] -> ADP [cytosol] + Phosphate [cytosol] + H+ [cytosol] + Pb [extracellular space] | several | - | MSBR3_RS07435 and MSBR3_RS12130 and MSBR3_RS07400 | -
oligopeptide-transporting ATPase | H2O [cytosol] + ATP [cytosol] + L-alanylglycine [extracellular space] -> ADP [cytosol] + Phosphate [cytosol] + H+ [cytosol] + L-alanylglycine [cytosol] | several | 3.6.3.23, 3.A.1.5.- | (MSBR3_RS07775 and MSBR3_RS10250 and MSBR3_RS11650 and MSBR3_RS14480 and MSBR3_RS09090 and MSBR3_RS16150) or (MSBR3_RS11660 and MSBR3_RS10260 and MSBR3_RS09075 and nikC) or (MSBR3_RS16145 and MSBR3_RS04245) or (MSBR3_RS11980 and MSBR3_RS11975) or (MSBR3_RS07750 and MSBR3_RS13450 and MSBR3_RS14500 and MSBR3_RS07745 and MSBR3_RS09085 and MSBR3_RS11670 and MSBR3_RS10270 and MSBR3_RS06755) | -
Dipeptide transport via ABC system (ala-thr) | H2O [cytosol] + ATP [cytosol] + ala-L-Thr-L [extracellular space] -> ADP [cytosol] + Phosphate [cytosol] + H+ [cytosol] + ala-L-Thr-L [cytosol] | several | 3.A.1.5.- | (MSBR3_RS07775 and MSBR3_RS10250 and MSBR3_RS11650 and MSBR3_RS14480 and MSBR3_RS09090 and MSBR3_RS16150) or (MSBR3_RS11660 and MSBR3_RS10260 and MSBR3_RS09075 and nikC) or (MSBR3_RS16145 and MSBR3_RS04245) or (MSBR3_RS11980 and MSBR3_RS11975) or (MSBR3_RS07750 and MSBR3_RS13450 and MSBR3_RS14500 and MSBR3_RS09085 and MSBR3_RS07745 and MSBR3_RS11670 and MSBR3_RS10270 and MSBR3_RS06755) | -
phosphate ABC transporter permease protein | PPi [cytosol] + H+ [cytosol] -> PPi [extracellular space] + H+ [extracellular space] | several | - | MSBR3_RS01675 | -
Dipeptide transport via ABC system (ala-glu) | H2O [cytosol] + ATP [cytosol] + ala-L-glu-L [extracellular space] -> ADP [cytosol] + Phosphate [cytosol] + H+ [cytosol] + ala-L-glu-L [cytosol] | several | 3.A.1.5.- | (MSBR3_RS07775 and MSBR3_RS10250 and MSBR3_RS11650 and MSBR3_RS14480 and MSBR3_RS09090 and MSBR3_RS16150) or (MSBR3_RS11660 and MSBR3_RS10260 and MSBR3_RS09075 and nikC) or (MSBR3_RS04245 and MSBR3_RS16145) or (MSBR3_RS11980 and MSBR3_RS11975) or (MSBR3_RS07750 and MSBR3_RS13450 and MSBR3_RS14500 and MSBR3_RS09085 and MSBR3_RS07745 and MSBR3_RS11670 and MSBR3_RS10270 and MSBR3_RS06755) | -
oligopeptide-transporting ATPase | H2O [cytosol] + ATP [cytosol] + Cys-Gly [extracellular space] -> ADP [cytosol] + Phosphate [cytosol] + H+ [cytosol] + Cys-Gly [cytosol] | several | 3.6.3.23, 3.A.1.5.- | (MSBR3_RS07775 and MSBR3_RS10250 and MSBR3_RS11650 and MSBR3_RS14480 and MSBR3_RS09090 and MSBR3_RS16150) or (MSBR3_RS11660 and MSBR3_RS10260 and MSBR3_RS09075 and nikC) or (MSBR3_RS04245 and MSBR3_RS16145) or (MSBR3_RS11980 and MSBR3_RS11975) or (MSBR3_RS07750 and MSBR3_RS13450 and MSBR3_RS14500 and MSBR3_RS09085 and MSBR3_RS07745 and MSBR3_RS11670 and MSBR3_RS10270 and MSBR3_RS06755) | -
Ammonia transport via diffusion | NH3 [extracellular space] <-> NH3 [cytosol] | several | - | MSBR3_RS01120 and MSBR3_RS14370 and MSBR3_RS14375 | -
oligopeptide-transporting ATPase | H2O [cytosol] + ATP [cytosol] + Gly-Met [extracellular space] -> ADP [cytosol] + Phosphate [cytosol] + H+ [cytosol] + Gly-Met [cytosol] | several | 3.6.3.23, 3.A.1.5.- | (MSBR3_RS07775 and MSBR3_RS10250 and MSBR3_RS11650 and MSBR3_RS14480 and MSBR3_RS09090 and MSBR3_RS16150) or (MSBR3_RS11660 and MSBR3_RS10260 and MSBR3_RS09075 and nikC) or (MSBR3_RS16145 and MSBR3_RS04245) or (MSBR3_RS11980 and MSBR3_RS11975) or (MSBR3_RS07750 and MSBR3_RS13450 and MSBR3_RS14500 and MSBR3_RS09085 and MSBR3_RS07745 and MSBR3_RS11670 and MSBR3_RS10270 and MSBR3_RS06755) | -
cytochrome oxidase bo3 (ubiquinol-8: 2.5 protons) | 0.5 O2 [cytosol] + 2.5 H+ [cytosol] + Ubiquinol-8 [cytosol] -> H2O [cytosol] + 2.5 H+ [extracellular space] + Ubiquinone-8 [cytosol] | several | - | MSBR3_RS14175 and cydB | -
oligopeptide-transporting ATPase | H2O [cytosol] + ATP [cytosol] + ala-L-asp-L [extracellular space] -> ADP [cytosol] + Phosphate [cytosol] + H+ [cytosol] + ala-L-asp-L [cytosol] | several | 3.6.3.23, 3.A.1.5.- | (MSBR3_RS07775 and MSBR3_RS10250 and MSBR3_RS11650 and MSBR3_RS14480 and MSBR3_RS09090 and MSBR3_RS16150) or (MSBR3_RS11660 and MSBR3_RS10260 and MSBR3_RS09075 and nikC) or (MSBR3_RS16145 and MSBR3_RS04245) or (MSBR3_RS11980 and MSBR3_RS11975) or (MSBR3_RS07750 and MSBR3_RS13450 and MSBR3_RS14500 and MSBR3_RS07745 and MSBR3_RS11670 and MSBR3_RS09085 and MSBR3_RS10270 and MSBR3_RS06755) | -
Gly-Phe ABC transporters | H2O [cytosol] + ATP [cytosol] + Gly-Phe [extracellular space] -> ADP [cytosol] + Phosphate [cytosol] + H+ [cytosol] + Gly-Phe [cytosol] | several | 3.A.1.5.- | (MSBR3_RS07775 and MSBR3_RS10250 and MSBR3_RS11650 and MSBR3_RS14480 and MSBR3_RS09090 and MSBR3_RS16150) or (MSBR3_RS11660 and MSBR3_RS10260 and MSBR3_RS09075 and nikC) or (MSBR3_RS16145 and MSBR3_RS04245) or (MSBR3_RS11980 and MSBR3_RS11975) or (MSBR3_RS07750 and MSBR3_RS13450 and MSBR3_RS14500 and MSBR3_RS07745 and MSBR3_RS11670 and MSBR3_RS09085 and MSBR3_RS10270 and MSBR3_RS06755) | -
Gly-Cys ABC transporters | H2O [cytosol] + ATP [cytosol] + Gly-Cys [extracellular space] -> ADP [cytosol] + Phosphate [cytosol] + H+ [cytosol] + Gly-Cys [cytosol] | several | 3.A.1.5.- | (MSBR3_RS07775 and MSBR3_RS10250 and MSBR3_RS11650 and MSBR3_RS14480 and MSBR3_RS09090 and MSBR3_RS16150) or (MSBR3_RS11660 and MSBR3_RS10260 and MSBR3_RS09075 and nikC) or (MSBR3_RS16145 and MSBR3_RS04245) or (MSBR3_RS11980 and MSBR3_RS11975) or (MSBR3_RS07750 and MSBR3_RS13450 and MSBR3_RS14500 and MSBR3_RS07745 and MSBR3_RS09085 and MSBR3_RS11670 and MSBR3_RS10270 and MSBR3_RS06755) | -
oligopeptide-transporting ATPase | H2O [cytosol] + ATP [cytosol] + Gly-Gln [extracellular space] -> ADP [cytosol] + Phosphate [cytosol] + H+ [cytosol] + Gly-Gln [cytosol] | several | 3.6.3.23, 3.A.1.5.- | (MSBR3_RS07775 and MSBR3_RS10250 and MSBR3_RS11650 and MSBR3_RS14480 and MSBR3_RS09090 and MSBR3_RS16150) or (MSBR3_RS10260 and MSBR3_RS11660 and MSBR3_RS09075 and nikC) or (MSBR3_RS16145 and MSBR3_RS04245) or (MSBR3_RS11980 and MSBR3_RS11975) or (MSBR3_RS07750 and MSBR3_RS13450 and MSBR3_RS14500 and MSBR3_RS07745 and MSBR3_RS11670 and MSBR3_RS09085 and MSBR3_RS10270 and MSBR3_RS06755) | -
iron (III) dicitrate transport via ABC system | H2O [cytosol] + ATP [cytosol] + 2 Citrate [extracellular space] + fe3 [extracellular space] -> ADP [cytosol] + Phosphate [cytosol] + H+ [cytosol] + 2 Citrate [cytosol] + fe3 [cytosol] | several | - | (MSBR3_RS02115 and MSBR3_RS17465 and MSBR3_RS16105) or (MSBR3_RS17470 and MSBR3_RS16100) | -
ATP phosphohydrolase (vitamin B12-importing) | H2O [cytosol] + ATP [cytosol] + Vitamin B12r [extracellular space] -> ADP [cytosol] + Phosphate [cytosol] + H+ [cytosol] + Vitamin B12r [cytosol] | several | 3.6.3.33 | MSBR3_RS18140 and MSBR3_RS02110 and MSBR3_RS12740 and MSBR3_RS05550 and MSBR3_RS16335 | -
Arsenate transporter | Arsenate [cytosol] -> Arsenate [extracellular space] | several | - | MSBR3_RS16670 | -
Inorganic phosphate transporter | Phosphate [cytosol] + H+ [cytosol] -> Phosphate [extracellular space] + H+ [extracellular space] | several | 2.A.20.-.- | MSBR3_RS01675 | -
L-tryptophan transport in via proton symport | L-Tryptophan [extracellular space] + H+ [extracellular space] <-> L-Tryptophan [cytosol] + H+ [cytosol] | several | 2.A.3.1.- | MSBR3_RS06520 | -
Gly-Try ABC transporters | H2O [cytosol] + ATP [cytosol] + Gly-Tyr [extracellular space] -> ADP [cytosol] + Phosphate [cytosol] + H+ [cytosol] + Gly-Tyr [cytosol] | several | 3.A.1.5.- | (MSBR3_RS07775 and MSBR3_RS10250 and MSBR3_RS11650 and MSBR3_RS14480 and MSBR3_RS09090 and MSBR3_RS16150) or (MSBR3_RS11660 and MSBR3_RS10260 and MSBR3_RS09075 and nikC) or (MSBR3_RS16145 and MSBR3_RS04245) or (MSBR3_RS11980 and MSBR3_RS11975) or (MSBR3_RS07750 and MSBR3_RS13450 and MSBR3_RS14500 and MSBR3_RS09085 and MSBR3_RS07745 and MSBR3_RS11670 and MSBR3_RS10270 and MSBR3_RS06755) | -
Proton sodium antiport | H+ [cytosol] + Na+ [extracellular space] <-> H+ [extracellular space] + Na+ [cytosol] | several | - | MSBR3_RS03510 or MSBR3_RS03510 | -
cobalt transport in/out via permease (no H+) | Co2+ [cytosol] <-> Co2+ [extracellular space] | several | - | corA and MSBR3_RS14365 | -
chlorideion transport out via diffusion | Cl- [cytosol] <-> Cl- [extracellular space] | several | - | MSBR3_RS06145 and MSBR3_RS13710 | -
oligopeptide-transporting ATPase | H2O [cytosol] + ATP [cytosol] + Ala-Leu [extracellular space] -> ADP [cytosol] + Phosphate [cytosol] + H+ [cytosol] + Ala-Leu [cytosol] | several | 3.6.3.23, 3.A.1.5.- | (MSBR3_RS07775 and MSBR3_RS10250 and MSBR3_RS11650 and MSBR3_RS14480 and MSBR3_RS09090 and MSBR3_RS16150) or (MSBR3_RS10260 and MSBR3_RS11660 and MSBR3_RS09075 and nikC) or (MSBR3_RS04245 and MSBR3_RS16145) or (MSBR3_RS11980 and MSBR3_RS11975) or (MSBR3_RS07750 and MSBR3_RS13450 and MSBR3_RS14500 and MSBR3_RS07745 and MSBR3_RS11670 and MSBR3_RS09085 and MSBR3_RS10270 and MSBR3_RS06755) | -
oligopeptide-transporting ATPase | H2O [cytosol] + ATP [cytosol] + gly-asp-L [extracellular space] -> ADP [cytosol] + Phosphate [cytosol] + H+ [cytosol] + gly-asp-L [cytosol] | several | 3.6.3.23 | (MSBR3_RS07775 and MSBR3_RS10250 and MSBR3_RS11650 and MSBR3_RS14480 and MSBR3_RS09090 and MSBR3_RS16150) or (MSBR3_RS11660 and MSBR3_RS10260 and MSBR3_RS09075 and nikC) or (MSBR3_RS04245 and MSBR3_RS16145) or (MSBR3_RS11980 and MSBR3_RS11975) or (MSBR3_RS07750 and MSBR3_RS13450 and MSBR3_RS14500 and MSBR3_RS07745 and MSBR3_RS09085 and MSBR3_RS11670 and MSBR3_RS10270 and MSBR3_RS06755) | -
Fe(III)dicitrate-ABC transport | H2O [cytosol] + ATP [cytosol] + Fe(III)dicitrate [extracellular space] -> ADP [cytosol] + Phosphate [cytosol] + H+ [cytosol] + Fe(III)dicitrate [cytosol] | several | 3.6.3.34, 7.2.2.r | MSBR3_RS02115 and MSBR3_RS17465 and MSBR3_RS16105 | -
Dipeptide transport via ABC system (gly-pro-L) | H2O [cytosol] + ATP [cytosol] + gly-pro-L [extracellular space] -> ADP [cytosol] + Phosphate [cytosol] + H+ [cytosol] + gly-pro-L [cytosol] | several | 3.A.1.5.- | (MSBR3_RS07775 and MSBR3_RS10250 and MSBR3_RS11650 and MSBR3_RS14480 and MSBR3_RS09090 and MSBR3_RS16150) or (MSBR3_RS10260 and MSBR3_RS11660 and MSBR3_RS09075 and nikC) or (MSBR3_RS16145 and MSBR3_RS04245) or (MSBR3_RS11980 and MSBR3_RS11975) or (MSBR3_RS07750 and MSBR3_RS13450 and MSBR3_RS14500 and MSBR3_RS07745 and MSBR3_RS11670 and MSBR3_RS09085 and MSBR3_RS10270 and MSBR3_RS06755) | -
Gly-Leu ABC transporters | H2O [cytosol] + ATP [cytosol] + Gly-Leu [extracellular space] -> ADP [cytosol] + Phosphate [cytosol] + H+ [cytosol] + Gly-Leu [cytosol] | several | 3.A.1.5.- | (MSBR3_RS07775 and MSBR3_RS10250 and MSBR3_RS11650 and MSBR3_RS14480 and MSBR3_RS09090 and MSBR3_RS16150) or (MSBR3_RS11660 and MSBR3_RS10260 and MSBR3_RS09075 and nikC) or (MSBR3_RS16145 and MSBR3_RS04245) or (MSBR3_RS11980 and MSBR3_RS11975) or (MSBR3_RS07750 and MSBR3_RS13450 and MSBR3_RS14500 and MSBR3_RS07745 and MSBR3_RS09085 and MSBR3_RS11670 and MSBR3_RS10270 and MSBR3_RS06755) | -
Biotin ABC transporter | H2O [cytosol] + ATP [cytosol] + BIOT [extracellular space] -> ADP [cytosol] + Phosphate [cytosol] + H+ [cytosol] + BIOT [cytosol] | several | - | MSBR3_RS16735 | -
O2 transport via diffusion | O2 [extracellular space] <-> O2 [cytosol] | several | - | - | -
Vitamin ABC transport | H2O [cytosol] + ATP [cytosol] + Vitamin B12 [extracellular space] -> ADP [cytosol] + Phosphate [cytosol] + H+ [cytosol] + Vitamin B12 [cytosol] | several | - | MSBR3_RS18140 and MSBR3_RS16335 and MSBR3_RS02110 and MSBR3_RS05550 and MSBR3_RS12740 | -
Dipeptide transport via ABC system (gly-glu) | H2O [cytosol] + ATP [cytosol] + gly-glu-L [extracellular space] -> ADP [cytosol] + Phosphate [cytosol] + H+ [cytosol] + gly-glu-L [cytosol] | several | - | (MSBR3_RS07775 and MSBR3_RS10250 and MSBR3_RS11650 and MSBR3_RS14480 and MSBR3_RS09090 and MSBR3_RS16150) or (MSBR3_RS11660 and MSBR3_RS10260 and MSBR3_RS09075 and nikC) or (MSBR3_RS16145 and MSBR3_RS04245) or (MSBR3_RS11980 and MSBR3_RS11975) or (MSBR3_RS07750 and MSBR3_RS13450 and MSBR3_RS14500 and MSBR3_RS09085 and MSBR3_RS11670 and MSBR3_RS07745 and MSBR3_RS10270 and MSBR3_RS06755) | -
oligopeptide-transporting ATPase | H2O [cytosol] + ATP [cytosol] + Ala-Gln [extracellular space] -> ADP [cytosol] + Phosphate [cytosol] + H+ [cytosol] + Ala-Gln [cytosol] | several | 3.6.3.23, 3.A.1.5.- | (MSBR3_RS07775 and MSBR3_RS10250 and MSBR3_RS11650 and MSBR3_RS14480 and MSBR3_RS09090 and MSBR3_RS16150) or (MSBR3_RS11660 and MSBR3_RS10260 and MSBR3_RS09075 and nikC) or (MSBR3_RS16145 and MSBR3_RS04245) or (MSBR3_RS11980 and MSBR3_RS11975) or (MSBR3_RS07750 and MSBR3_RS13450 and MSBR3_RS14500 and MSBR3_RS07745 and MSBR3_RS09085 and MSBR3_RS11670 and MSBR3_RS10270 and MSBR3_RS06755) | -
Dipeptide transport via ABC system (met-ala) | H2O [cytosol] + ATP [cytosol] + met-L-ala-L [extracellular space] -> ADP [cytosol] + Phosphate [cytosol] + H+ [cytosol] + met-L-ala-L [cytosol] | several | 3.A.1.5.- | (MSBR3_RS07775 and MSBR3_RS10250 and MSBR3_RS11650 and MSBR3_RS14480 and MSBR3_RS09090 and MSBR3_RS16150) or (MSBR3_RS11660 and MSBR3_RS10260 and MSBR3_RS09075 and nikC) or (MSBR3_RS04245 and MSBR3_RS16145) or (MSBR3_RS11980 and MSBR3_RS11975) or (MSBR3_RS07750 and MSBR3_RS13450 and MSBR3_RS14500 and MSBR3_RS07745 and MSBR3_RS09085 and MSBR3_RS11670 and MSBR3_RS10270 and MSBR3_RS06755) | -
Dipeptide transport via ABC system (gly-asn) | H2O [cytosol] + ATP [cytosol] + gly-asn-L [extracellular space] -> ADP [cytosol] + Phosphate [cytosol] + H+ [cytosol] + gly-asn-L [cytosol] | several | 3.A.1.5.- | (MSBR3_RS07775 and MSBR3_RS10250 and MSBR3_RS11650 and MSBR3_RS14480 and MSBR3_RS09090 and MSBR3_RS16150) or (MSBR3_RS10260 and MSBR3_RS11660 and MSBR3_RS09075 and nikC) or (MSBR3_RS04245 and MSBR3_RS16145) or (MSBR3_RS11980 and MSBR3_RS11975) or (MSBR3_RS07750 and MSBR3_RS13450 and MSBR3_RS14500 and MSBR3_RS07745 and MSBR3_RS09085 and MSBR3_RS11670 and MSBR3_RS10270 and MSBR3_RS06755) | -
oligopeptide-transporting ATPase | H2O [cytosol] + ATP [cytosol] + Ala-His [extracellular space] -> ADP [cytosol] + Phosphate [cytosol] + H+ [cytosol] + Ala-His [cytosol] | several | 3.6.3.23, 3.A.1.5.- | (MSBR3_RS07775 and MSBR3_RS10250 and MSBR3_RS11650 and MSBR3_RS14480 and MSBR3_RS09090 and MSBR3_RS16150) or (MSBR3_RS10260 and MSBR3_RS11660 and MSBR3_RS09075 and nikC) or (MSBR3_RS16145 and MSBR3_RS04245) or (MSBR3_RS11980 and MSBR3_RS11975) or (MSBR3_RS07750 and MSBR3_RS13450 and MSBR3_RS14500 and MSBR3_RS07745 and MSBR3_RS09085 and MSBR3_RS11670 and MSBR3_RS10270 and MSBR3_RS06755) | -
CO2 transporter via diffusion | CO2 [extracellular space] <-> CO2 [cytosol] | several | - | - | -
sulfate transport in via proton symport | Sulfate [extracellular space] + H+ [extracellular space] -> Sulfate [cytosol] + H+ [cytosol] | several | 2.A.53.-.- | - | -
Nitrogen exchange, diffusion | N2 [cytosol] -> N2 [extracellular space] | several | - | - | -
Copper transport via ABC system | H2O [cytosol] + ATP [cytosol] + Cu2+ [extracellular space] -> ADP [cytosol] + Phosphate [cytosol] + Cu2+ [cytosol] + H+ [cytosol] | several | - | MSBR3_RS07435 and MSBR3_RS12130 and MSBR3_RS07400 | -
Copper-transporting ATPase | H2O [cytosol] + ATP [cytosol] + Cu2+ [cytosol] -> ADP [cytosol] + Phosphate [cytosol] + Cu2+ [extracellular space] + H+ [cytosol] | several | 3.6.3.-, 3.6.3.4, 3.A.3.-.- | MSBR3_RS07435 and MSBR3_RS12130 and MSBR3_RS07400 | -
Mg2+-importing ATPase | H2O [cytosol] + ATP [cytosol] + Mg [extracellular space] -> ADP [cytosol] + Phosphate [cytosol] + H+ [cytosol] + Mg [cytosol] | several | 3.6.3.2, 7.2.2.m | - | -
magnesium transport in/out via permease (no H+) | Mg [cytosol] <-> Mg [extracellular space] | several | 1.A.35.-.- | corA and MSBR3_RS14365 | -

Genes: MSBR3_RS07435, MSBR3_RS12130, MSBR3_RS07400, MSBR3_RS07775, MSBR3_RS10250, MSBR3_RS11650, MSBR3_RS14480, MSBR3_RS09090, MSBR3_RS16150, MSBR3_RS11660, MSBR3_RS10260, MSBR3_RS09075, nikC, MSBR3_RS16145, MSBR3_RS04245, MSBR3_RS11980, MSBR3_RS11975, MSBR3_RS07750, MSBR3_RS13450, MSBR3_RS14500, MSBR3_RS07745, MSBR3_RS09085, MSBR3_RS11670, MSBR3_RS10270, MSBR3_RS06755, MSBR3_RS01675, MSBR3_RS01120, MSBR3_RS14370, MSBR3_RS14375, MSBR3_RS14175, cydB, MSBR3_RS02115, MSBR3_RS17465, MSBR3_RS16105, MSBR3_RS17470, MSBR3_RS16100, MSBR3_RS18140, MSBR3_RS02110, MSBR3_RS12740, MSBR3_RS05550, MSBR3_RS16335, MSBR3_RS16670, MSBR3_RS06520, MSBR3_RS03510, corA, MSBR3_RS14365, MSBR3_RS06145, MSBR3_RS13710, MSBR3_RS16735